Model Exported from COBRA Toolbox (hongzhonglu/yeast_GEM_multi_omics_analysis): Transport [c, e]
Organism: Saccharomyces cerevisiae S288C
187 reactions and 78 genes.

reaction | equation | compartment | EC | gene rule | PMID
r_0227: ATPase, cytosolic | ATP + H2O => ADP + H+ + phosphate | cytoplasm | - | (PMP1 and PMP2 and PMA1) or (PMP1 and PMP2 and PMA2) or YND1 | -
r_1097: (R,R)-butanediol transport | (R,R)-2,3-butanediol (s_0035) <=> (R,R)-2,3-butanediol (s_0036) | cytoplasm | - | - | -
r_1098: 2-methylbutyl transport | 2-methylbutyl acetate (s_0172) => 2-methylbutyl acetate (s_0173) | cytoplasm | - | - | -
r_1101: 4-aminobutyrate transport | gamma-aminobutyrate (s_0736) + H+ (s_0796) => gamma-aminobutyrate (s_0734) + H+ (s_0794) | cytoplasm | - | UGA4 or PUT4 | -
r_1103: 5-formyltetrahydrofolic acid transport | 5-formyltetrahydrofolic acid (s_0320) <=> 5-formyltetrahydrofolic acid (s_0319) | cytoplasm | - | - | -
r_1107: acetic ester transport | ethyl acetate (s_0685) => ethyl acetate (s_0686) | cytoplasm | - | - | -
r_1115: ammonia transport | ammonium (s_0420) <=> ammonium (s_0419) | cytoplasm | - | ATO3 or MEP1 or MEP2 or MEP3 | -
r_1119: biotin uptake | biotin (s_0452) + H+ (s_0796) => biotin (s_0451) + H+ (s_0794) | cytoplasm | - | VHT1 | -
r_1134: D-fructose transport | D-fructose (s_0554) => D-fructose (s_0553) | cytoplasm | - | HXT15 or HXT7 or HXT6 or HXT3 or HXT13 or HXT10 or HXT4 or HXT1 or HXT5 or HXT8 or HXT9 or HXT16 or HXT2 or HXT17 or HXT11 | -
r_1139: D-mannose transport | D-mannose (s_0572) + H+ (s_0796) => D-mannose (s_0571) + H+ (s_0794) | cytoplasm | - | HXT15 or HXT7 or HXT1 or HXT6 or HXT3 or HXT13 or HXT10 or HXT5 or HXT8 or HXT9 or HXT16 or HXT17 or HXT11 | -
r_1164: folic acid transport | folate (s_0720) <=> folate (s_0719) | cytoplasm | - | - | -
r_1166: glucose transport | D-glucose (s_0565) => D-glucose (s_0563) | cytoplasm | - | HXT15 or MPH2 or HXT7 or HXT6 or HXT3 or STL1 or HXT13 or HXT10 or HXT4 or HXT1 or HXT5 or HXT8 or HXT9 or HXT16 or MPH3 or GAL2 or HXT2 or HXT17 or HXT11 or CIN10 | -
r_1171: glycerol transport | glycerol (s_0766) + H+ (s_0796) => glycerol (s_0765) + H+ (s_0794) | cytoplasm | - | STL1 or GUP1 or GUP2 | -
r_1173: glycine transport | H+ (s_0796) + L-glycine (s_1004) <=> H+ (s_0794) + L-glycine (s_1003) | cytoplasm | - | AGP1 or GAP1 or TAT2 or PUT4 or DIP5 | -
r_1178: iron (II) transport | iron(2+) (s_0925) => iron(2+) (s_0924) | cytoplasm | - | FET4 or FET3 | -
r_1180: isoamyl acetate transport | isoamyl acetate (s_0927) => isoamyl acetate (s_0928) | cytoplasm | - | - | -
r_1181: isobutyl acetate transport | isobutyl acetate (s_0935) => isobutyl acetate (s_0936) | cytoplasm | - | - | -
r_1183: L-alanine transport | H+ (s_0796) + L-alanine (s_0956) <=> H+ (s_0794) + L-alanine (s_0955) | cytoplasm | - | AGP1 or GAP1 or PUT4 or DIP5 | -
r_1186: L-asparagine transport | H+ (s_0796) + L-asparagine (s_0970) <=> H+ (s_0794) + L-asparagine (s_0969) | cytoplasm | - | AGP1 or GNP1 or GAP1 or DIP5 | -
r_1192: L-cystine transport | H+ (s_0796) + L-cysteine (s_0982) <=> H+ (s_0794) + L-cysteine (s_0981) | cytoplasm | - | BAP2 or TAT1 or AGP1 or BAP3 or GNP1 or GAP1 or TAT2 | -
r_1199: L-glutamine transport | H+ (s_0796) + L-glutamine (s_1000) <=> H+ (s_0794) + L-glutamine (s_0999) | cytoplasm | - | AGP1 or GNP1 or GAP1 or DIP5 | -
r_1205: L-isoleucine transport | H+ (s_0796) + L-isoleucine (s_1017) <=> H+ (s_0794) + L-isoleucine (s_1016) | cytoplasm | - | BAP2 or TAT1 or AGP1 or BAP3 or GAP1 | -
r_1211: L-leucine transport | H+ (s_0796) + L-leucine (s_1022) <=> H+ (s_0794) + L-leucine (s_1021) | cytoplasm | - | BAP2 or TAT1 or AGP1 or BAP3 or GNP1 or GAP1 | -
r_1214: L-methionine transport | H+ (s_0796) + L-methionine (s_1030) <=> H+ (s_0794) + L-methionine (s_1029) | cytoplasm | - | BAP2 or AGP1 or BAP3 or GNP1 or MUP1 or MUP3 or GAP1 | -
r_1215: L-phenylalanine transport | H+ (s_0796) + L-phenylalanine (s_1033) <=> H+ (s_0794) + L-phenylalanine (s_1032) | cytoplasm | - | BAP2 or AGP1 or BAP3 or GAP1 or TAT2 | -
r_1216: L-proline transport | H+ (s_0796) + L-proline (s_1036) <=> H+ (s_0794) + L-proline (s_1035) | cytoplasm | - | GAP1 or PUT4 | -
r_1217: L-serine transport | H+ (s_0796) + L-serine (s_1041) <=> H+ (s_0794) + L-serine (s_1039) | cytoplasm | - | AGP1 or GNP1 or AGP3 or GAP1 or DIP5 or TMS1 | -
r_1218: L-threonine transport | H+ (s_0796) + L-threonine (s_1046) <=> H+ (s_0794) + L-threonine (s_1045) | cytoplasm | - | AGP1 or GNP1 or GAP1 | -
r_1219: L-tryptophan transport | H+ (s_0796) + L-tryptophan (s_1049) <=> H+ (s_0794) + L-tryptophan (s_1048) | cytoplasm | - | BAP2 or TAT1 or BAP3 or GAP1 or TAT2 | -
r_1223: L-tyrosine transport | H+ (s_0796) + L-tyrosine (s_1052) <=> H+ (s_0794) + L-tyrosine (s_1051) | cytoplasm | - | BAP2 or TAT1 or AGP1 or BAP3 or GAP1 or TAT2 | -
r_1224: L-valine transport | H+ (s_0796) + L-valine (s_1057) <=> H+ (s_0794) + L-valine (s_1056) | cytoplasm | - | BAP2 or TAT1 or AGP1 or BAP3 or GAP1 | -
r_1243: phenethyl acetate transport | phenethyl acetate (s_1316) => phenethyl acetate (s_1317) | cytoplasm | - | - | -
r_1244: phosphate transport | H+ (s_0796) + phosphate (s_1324) <=> H+ (s_0794) + phosphate (s_1322) | cytoplasm | - | PHO89 or PHO87 or PHO90 or PHO84 or PHO91 | -
r_1249: potassium transport | H+ (s_0796) + potassium (s_1374) <=> H+ (s_0794) + potassium (s_1373) | cytoplasm | - | NHX1 or TRK1 | -
r_1251: putrescine transport | H+ (s_0794) + putrescine (s_1390) <=> H+ (s_0796) + putrescine (s_1389) | cytoplasm | - | TPO1 or TPO4 | -
r_1258: sodium proton antiporter | H+ (s_0796) + sodium (s_1437) <=> H+ (s_0794) + sodium (s_1438) | cytoplasm | - | NHX1 or NHA1 | -
r_1260: spermidine transport | H+ (s_0794) + spermidine (s_1440) <=> H+ (s_0796) + spermidine (s_1439) | cytoplasm | - | AGP2 or DUR3 or GAP1 or TPO1 or TPO4 or SAM3 | -
r_1262: spermine transport | H+ (s_0794) + spermine (s_1443) <=> H+ (s_0796) + spermine (s_1442) | cytoplasm | - | TPO2 or TPO1 or TPO4 or TPO3 | -
r_1266: sulfate uniport | sulphate (s_1468) => sulphate (s_1467) | cytoplasm | - | SUL1 or SUL2 | -
r_1268: taurine transport | taurine (s_1471) <=> taurine (s_1472) | cytoplasm | - | - | -
r_1277: water diffusion | H2O (s_0805) <=> H2O (s_0803) | cytoplasm | - | AQY2 or AQY1 | -
r_1573: 2-isopropylmalate transport | 2-isopropylmalate (s_0162) <=> 2-isopropylmalate (s_0163) | cytoplasm | - | - | -
r_1575: 2-methyl-1-butanol transport | 2-methylbutanol (s_0169) <=> 2-methylbutanol (s_0170) | cytoplasm | - | - | -
r_1578: 2-methylbutanal transport | 2-methylbutanal (s_0166) <=> 2-methylbutanal (s_0167) | cytoplasm | - | - | -
r_1582: 2-methylpropanal transport | isobutyraldehyde (s_0937) <=> isobutyraldehyde (s_0938) | cytoplasm | - | - | -
r_1590: 2-phenylethanol transport | 2-phenylethanol (s_0186) <=> 2-phenylethanol (s_0185) | cytoplasm | - | - | -
r_1597: 3-methyl-oxopentanoate trasport | (S)-3-methyl-2-oxopentanoate (s_0058) <=> (S)-3-methyl-2-oxopentanoate (s_0056) | cytoplasm | - | - | -
r_1599: 3-methylbutanal transport | 3-methylbutanal (s_0234) <=> 3-methylbutanal (s_0235) | cytoplasm | - | - | -
r_1605: 4-aminobenzoate transport | 4-aminobenzoate (s_0271) <=> 4-aminobenzoate (s_0272) | cytoplasm | - | - | -
r_1628: 7,8-diaminononanoate transport | 7,8-diaminononanoate (s_0342) <=> 7,8-diaminononanoate (s_0341) | cytoplasm | - | - | -
r_1633: acetaldehyde transport | acetaldehyde (s_0360) <=> acetaldehyde (s_0359) | cytoplasm | - | - | -
r_1686: citrate transport | citrate (s_0523) <=> citrate (s_0522) | cytoplasm | - | - | -
r_1697: CO2 transport | CO2 (s_0456) <=> CO2 (s_0458) | cytoplasm | - | - | -
r_1707: D-arabinose transport | D-arabinose (s_0549) <=> D-arabinose (s_0548) | cytoplasm | - | HXT7 or HXT4 | -
r_1713: D-glucosamine 6-phosphate uniport | alpha-D-glucosamine 6-phosphate (s_0413) <=> alpha-D-glucosamine 6-phosphate (s_0412) | cytoplasm | - | - | -
r_1728: deoxyadenosine transport | 2'-deoxyadenosine (s_0133) => 2'-deoxyadenosine (s_0132) | cytoplasm | - | - | -
r_1731: deoxycytidine transport | deoxycytidine (s_0611) => deoxycytidine (s_0610) | cytoplasm | - | - | -
r_1732: deoxyguanosine transport | 2'-deoxyguanosine (s_0135) => 2'-deoxyguanosine (s_0134) | cytoplasm | - | - | -
r_1733: deoxyinosine transport | 2'-deoxyinosine (s_0137) => 2'-deoxyinosine (s_0136) | cytoplasm | - | - | -
r_1750: dTTP uniport | dTTP (s_0651) <=> dTTP (s_0650) | cytoplasm | - | - | -
r_1762: ethanol transport | ethanol (s_0680) <=> ethanol (s_0681) | cytoplasm | - | - | -
r_1777: myristate (n-C14:0) transport | myristate (s_1163) <=> myristate (s_1161) | cytoplasm | - | - | -
r_1796: formate transport | fumarate (s_0726) <=> fumarate (s_0725) | cytoplasm | - | - | -
r_1813: glycoaldehyde transport | glycolaldehyde (s_0776) <=> glycolaldehyde (s_0775) | cytoplasm | - | - | -
r_1823: guanosine transport | guanosine (s_0791) => guanosine (s_0790) | cytoplasm | - | - | -
r_1824: H+ diffusion | H+ (s_0796) => H+ (s_0794) | cytoplasm | - | - | -
r_1842: hypoxanthine transport | hypoxanthine (s_0844) <=> hypoxanthine (s_0843) | cytoplasm | - | - | -
r_1845: indole-3-acetaldehyde transport | indol-3-ylacetaldehyde (s_0850) <=> indol-3-ylacetaldehyde (s_0851) | cytoplasm | - | - | -
r_1848: inosine transport | inosine (s_0857) => inosine (s_0856) | cytoplasm | - | - | -
r_1863: isoamyl alcohol transport | isoamylol (s_0929) <=> isoamylol (s_0930) | cytoplasm | - | - | -
r_1868: isobutyl alcohol transport | isobutanol (s_0932) <=> isobutanol (s_0933) | cytoplasm | - | - | -
r_1876: L-arabinitol transport | L-arabinitol (s_0962) <=> L-arabinitol (s_0961) | cytoplasm | - | - | -
r_1877: L-arabinoase transport | L-arabinose (s_0964) <=> L-arabinose (s_0963) | cytoplasm | - | HXT7 or HXT4 | -
r_1895: L-homoserine transport | L-homoserine (s_1015) <=> L-homoserine (s_1014) | cytoplasm | - | - | -
r_1901: L-malate transport | (S)-malate (s_0067) <=> (S)-malate (s_0066) | cytoplasm | - | - | -
r_1652: alpha-ketoglutarate/malate transporter | (S)-malate (s_0067) + 2-oxoglutarate (s_0180) <=> (S)-malate (s_0066) + 2-oxoglutarate (s_0181) | cytoplasm | - | - | -
r_1588: 2-oxoglutarate transport | 2-oxoglutarate (s_0181) <=> 2-oxoglutarate (s_0180) | cytoplasm | - | - | -
r_1910: L-sorbose transport | L-sorbose (s_1044) <=> L-sorbose (s_1043) | cytoplasm | - | HXT15 or HXT7 or HXT6 or HXT3 or HXT13 or HXT10 or HXT4 or HXT5 or HXT8 or HXT9 or HXT16 or HXT17 or HXT11 | -
r_1972: NMN transport | NMN (s_1225) => NMN (s_1224) | cytoplasm | - | - | -
r_1979: O2 transport | oxygen (s_1277) <=> oxygen (s_1275) | cytoplasm | - | - | -
r_1988: oxaloacetate transport | oxaloacetate (s_1271) <=> oxaloacetate (s_1272) | cytoplasm | - | - | -
r_1998: PAP uniport | adenosine 3',5'-bismonophosphate (s_0391) <=> adenosine 3',5'-bismonophosphate (s_0390) | cytoplasm | - | - | -
r_2002: phenylacetaldehyde transport | phenylacetaldehyde (s_1318) <=> phenylacetaldehyde (s_1319) | cytoplasm | - | - | -
r_2041: ribose transporter | D-ribose (s_0576) => D-ribose (s_0575) | cytoplasm | - | HXT7 or HXT4 | -
r_2057: succinate transport | succinate (s_1459) <=> succinate (s_1458) | cytoplasm | - | - | -
r_2075: thymidine transport | thymidine (s_1494) <=> thymidine (s_1493) | cytoplasm | - | - | -
r_2084: tryptophol transport | tryptophol (s_1529) <=> tryptophol (s_1530) | cytoplasm | - | - | -
r_2101: xanthine transport | 9H-xanthine (s_0358) <=> 9H-xanthine (s_0357) | cytoplasm | - | - | -
r_2103: xanthosine transport | xanthosine (s_1564) => xanthosine (s_1563) | cytoplasm | - | - | -
r_2136: 14-demethyllanosterol transport | 14-demethyllanosterol (s_2766) <=> 14-demethyllanosterol (s_0122) | cytoplasm | - | - | -
r_2139: ergosta-5,7,22,24(28)-tetraen-3beta-ol transport | ergosta-5,7,22,24(28)-tetraen-3beta-ol (s_2768) <=> ergosta-5,7,22,24(28)-tetraen-3beta-ol (s_0662) | cytoplasm | - | - | -
r_2184: octanoate (n-C8:0) transport | octanoate (s_1250) <=> octanoate (s_1248) | cytoplasm | - | - | -
r_2185: decanoate (n-C10:0) transport | decanoate (s_0597) <=> decanoate (s_0595) | cytoplasm | - | - | -
r_4172: P-type cation-transporting ATPase (EC 3.6.3.3) (Cadmium resistance protein 2) (Cadmium-translocating P-type ATPase) (Cd(2+)-exporting ATPase) | ATP + H2O + cadmium(2+) => ADP + H+ + phosphate + cadmium(2+) | cytoplasm | - | PCA1 | -
r_4224: Sodium transport ATPase 5 (EC 3.6.3.7) | ATP + H2O + sodium => ADP + H+ + phosphate + sodium | cytoplasm | - | ENA5 or ENA2 or ENA1 | -
r_4332: Protein PNS1 (pH nine-sensitive protein 1) | choline (s_0512) <=> choline (s_0513) | cytoplasm | - | PNS1 | -
r_4341: glycerol 2-phosphate(2-) transport | glycerol 2-phosphate(2-) (s_4063) <=> glycerol 2-phosphate(2-) (s_4062) | cytoplasm | - | - | -
r_4343: L-Threonine phosphate transport in via proton symport | H+ (s_0796) + O-phospho-L-threonine (s_4065) <=> H+ (s_0794) + O-phospho-L-threonine (s_4064) | cytoplasm | - | - | -
r_4346: Guanosine transport via proton symport | H+ (s_0796) + guanosine 2'-monophosphate (s_4067) <=> H+ (s_0794) + guanosine 2'-monophosphate (s_4066) | cytoplasm | - | - | -
r_4348: Guanosine transport via proton symport(for 3'-GMP) | H+ (s_0796) + 3'-GMP (s_4069) <=> H+ (s_0794) + 3'-GMP (s_4068) | cytoplasm | - | - | -
r_4349: 2-Phosphoglycolate transport in/out via proton symport | H+ (s_0796) + 2-phosphoglycolate (s_4070) <=> H+ (s_0794) + 2-phosphoglycolate (s_4071) | cytoplasm | - | - | -
r_4352: cysteamine S-phosphate transport via proton symport | cysteamine S-phosphate (s_4075) <=> cysteamine S-phosphate (s_4072) | cytoplasm | - | - | -
r_4356: 2-aminobutyrate transport | H+ (s_0796) + 2-aminobutanoate (s_4080) <=> H+ (s_0794) + 2-aminobutanoate (s_4079) | cytoplasm | - | - | -
r_4358: Uridine 2'-phosphate transport in via proton symport | H+ (s_0796) + uridine 2'-phosphate (s_4082) <=> H+ (s_0794) + uridine 2'-phosphate (s_4081) | cytoplasm | - | - | -
r_4360: 3'-UMP transport in via proton symport | H+ (s_0796) + 3'-UMP (s_4084) <=> H+ (s_0794) + 3'-UMP (s_4083) | cytoplasm | - | - | -
r_4364: N-phosphocreatine transport | H+ (s_0796) + N-phosphocreatine (s_4090) <=> H+ (s_0794) + N-phosphocreatine (s_4088) | cytoplasm | - | - | -
r_4365: creatinine transport | H+ (s_0796) + creatinine (s_4091) <=> H+ (s_0794) + creatinine (s_4089) | cytoplasm | - | - | -
r_4367: L-arginine phosphate transport in/out via proton symport | H+ (s_0796) + N(omega)-phospho-L-arginine (s_4093) <=> H+ (s_0794) + N(omega)-phospho-L-arginine (s_4092) | cytoplasm | - | - | -
r_4369: Tripolyphosphate transport in via proton symport | H+ (s_0796) + triphosphate (s_4099) <=> H+ (s_0794) + triphosphate (s_4098) | cytoplasm | - | - | -
r_4371: Cytidine- 2'- Monophosphate transport in via proton symport | H+ (s_0796) + cytidine 2'-phosphate (s_4101) <=> H+ (s_0794) + cytidine 2'-phosphate (s_4100) | cytoplasm | - | - | -
r_4373: 2',3'-Cyclic UMP transport in via proton symport | H+ (s_0796) + 2',3'-cyclic UMP (s_4103) <=> H+ (s_0794) + 2',3'-cyclic UMP (s_4102) | cytoplasm | - | - | -
r_4375: 3-Sulfino-L-alanine transport via proton antiport | H+ (s_0796) + 3-sulfino-L-alanine (s_4105) <=> H+ (s_0794) + 3-sulfino-L-alanine (s_4104) | cytoplasm | - | - | -
r_4377: 3AMP transport via diffusion (extracellular to periplasm) | 3'-AMP (s_4107) <=> 3'-AMP (s_4106) | cytoplasm | - | - | -
r_4379: Palatinose transport in via proton symport | H+ (s_0796) + 6-O-alpha-D-glucopyranosyl-D-fructofuranose (s_4109) <=> H+ (s_0794) + 6-O-alpha-D-glucopyranosyl-D-fructofuranose (s_4108) | cytoplasm | - | - | -
r_4381: Acetylcysteine transport via proton symport | H+ (s_0796) + N-acetyl-L-cysteine (s_4111) <=> H+ (s_0794) + N-acetyl-L-cysteine (s_4110) | cytoplasm | - | - | -
r_4383: etrathionate transport via diffusion | tetrathionate (s_4114) <=> tetrathionate (s_4112) | cytoplasm | - | - | -
r_4385: 5-Dehydro-D-gluconate transport via proton symport | H+ (s_0796) + 5-dehydro-D-gluconate (s_4118) <=> H+ (s_0794) + 5-dehydro-D-gluconate (s_4117) | cytoplasm | - | - | -
r_4389: 2',3'-Cyclic CMP transport in via proton symport | H+ (s_0796) + 2',3'-cyclic CMP (s_4127) <=> H+ (s_0794) + 2',3'-cyclic CMP (s_4126) | cytoplasm | - | - | -
r_4391: Methanol diffusion | methanol (s_4123) => methanol (s_4124) | cytoplasm | - | - | -
r_4392: alpha-Methyl-D-glucoside transport via proton symport | H+ (s_0796) + methyl alpha-D-glucopyranoside (s_4125) <=> H+ (s_0794) + methyl alpha-D-glucopyranoside (s_4122) | cytoplasm | - | - | -
r_4395: D-tagatose uptake via diffusion | D-tagatose (s_4130) <=> D-tagatose (s_4128) | cytoplasm | - | HXT15 or HXT7 or HXT6 or HXT3 or HXT13 or HXT10 or HXT4 or HXT1 or HXT5 or HXT8 or HXT9 or HXT16 or HXT2 or HXT17 or HXT11 | -
r_4405: glycerol 1-phosphate transport | glycerol 1-phosphate (s_4049) <=> glycerol 1-phosphate (s_4048) | cytoplasm | - | - | -
r_4406: D-O-Phosphoserine transport in/out via proton symport | H+ (s_0796) + O-phosphonatooxy-D-serine(2-) (s_4078) <=> H+ (s_0794) + O-phosphonatooxy-D-serine(2-) (s_4077) | cytoplasm | - | - | -
r_4419: L-Cysteate transport via proton symport | H+ (s_0796) + L-cysteate (s_4139) <=> H+ (s_0794) + L-cysteate (s_4138) | cytoplasm | - | - | -
r_4421: 2-Hydroxyethanesulfonate transport via proton symport | H+ (s_0796) + 2-hydroxyethane-1-sulfonate (s_4116) <=> H+ (s_0794) + 2-hydroxyethane-1-sulfonate (s_4115) | cytoplasm | - | - | -
r_4422: 3-Oxalomalate transport via proton symport | H+ (s_0796) + 3-oxalomalate(3-) (s_4137) <=> H+ (s_0794) + 3-oxalomalate(3-) (s_4136) | cytoplasm | - | - | -
r_4427: N-Acetylmethionine transport via proton symport | H+ (s_0796) + N(alpha)-acetyl-L-methionine (s_4135) <=> H+ (s_0794) + N(alpha)-acetyl-L-methionine (s_4134) | cytoplasm | - | - | -
r_4428: Phosphotyrosine transport via proton symport | H+ (s_0796) + O(4)-phospho-L-tyrosine (s_4097) <=> H+ (s_0794) + O(4)-phospho-L-tyrosine (s_4096) | cytoplasm | - | - | -
r_4433: thymidine 3-monophosphate transport | thymidine 3'-monophosphate (s_4045) <=> thymidine 3'-monophosphate (s_4044) | cytoplasm | - | - | -
r_4434: thymidine 5-monophosphate transport | thymidine 5'-monophosphate (s_4047) <=> thymidine 5'-monophosphate (s_4046) | cytoplasm | - | - | -
r_4443: 23cGMP transport via diffusion (extracellular to periplasm) | 2',3'-cyclic GMP (s_4095) <=> 2',3'-cyclic GMP (s_4094) | cytoplasm | - | - | -
r_4444: D-Glycerate 2-phosphate transport in/out via proton symport | H+ (s_0796) + 2-phospho-D-glyceric acid (s_4141) <=> 2-phospho-D-glyceric acid (s_0188) + H+ (s_0794) | cytoplasm | - | - | -
r_4445: 3-Phospho-D-glycerate transport in/out via proton symport | H+ (s_0796) + 3-phosphonato-D-glycerate(3-) (s_4142) <=> 3-phosphonato-D-glycerate(3-) (s_0260) + H+ (s_0794) | cytoplasm | - | - | -
r_4446: D-glucose 1-phosphate transport via diffusion | D-glucose 1-phosphate (s_4145) <=> D-glucose 1-phosphate (s_0567) | cytoplasm | - | - | -
r_4447: carbamoyl phosphate nuclear transport via diffusion | carbamoyl phosphate (s_4146) <=> carbamoyl phosphate (s_0455) | cytoplasm | - | - | -
r_4450: O-Phospho-L-serine transport in via proton symport | H+ (s_0796) + 3-phospho-serine (s_4147) <=> 3-phospho-serine (s_0259) + H+ (s_0794) | cytoplasm | - | - | -
r_4451: GMP transport via proton symport | H+ (s_0796) + GMP (s_4148) <=> GMP (s_0782) + H+ (s_0794) | cytoplasm | - | - | -
r_4452: myo-inositol phosphate transport via diffusion (extracellular to periplasm) | myo-inositol hexakisphosphate (s_4149) <=> myo-inositol hexakisphosphate (s_1158) | cytoplasm | - | - | -
r_4453: D-glucose 6-phosphate transport | D-glucose 6-phosphate (s_4150) <=> D-glucose 6-phosphate (s_0568) | cytoplasm | - | - | -
r_4454: UMP transport | UMP (s_4151) <=> UMP (s_1545) | cytoplasm | - | - | -
r_4455: Phosphoenolpyruvate transport in via proton symport | H+ (s_0796) + phosphoenolpyruvate (s_4152) <=> H+ (s_0794) + phosphoenolpyruvate (s_1360) | cytoplasm | - | - | -
r_4456: Mannose 6-phosphate transport via diffusion (extracellular to periplasm) | D-mannose 6-phosphate (s_4153) <=> D-mannose 6-phosphate (s_0574) | cytoplasm | - | - | -
r_4458: 6-Phospho-D-gluconate transport in/out via proton symport | H+ (s_0796) + 6-phospho-D-gluconate (s_4155) <=> 6-phospho-D-gluconate (s_0340) + H+ (s_0794) | cytoplasm | - | - | -
r_4459: MAN1P transport in/out via proton symport | H+ (s_0796) + D-mannose 1-phosphate (s_4156) <=> D-mannose 1-phosphate (s_0573) + H+ (s_0794) | cytoplasm | - | - | -
r_4460: Pyrophosphate transport in via proton symport | 2 H+ (s_0796) + diphosphate (s_4157) <=> diphosphate (s_0633) + 2 H+ (s_0794) | cytoplasm | - | - | -
r_4461: Choline phosphate intracellular transport | choline phosphate (s_4158) <=> choline phosphate (s_0514) | cytoplasm | - | - | -
r_4462: thiosulfate transport | thiosulfate (s_4159) <=> thiosulfate (s_4113) | cytoplasm | - | - | -
r_4463: AMP transport in/out via proton symport | H+ (s_0796) + AMP (s_4160) <=> AMP (s_0423) + H+ (s_0794) | cytoplasm | - | - | -
r_4464: 23cAMP transport via diffusion (extracellular to periplasm) | 2',3'-cyclic AMP (s_4161) <=> 2',3'-cyclic AMP (s_0131) | cytoplasm | - | - | -
r_4465: Adenosine- 2'-Monophosphate transport in via proton symport | H+ (s_0796) + adenosine 2'-phosphate (s_4162) <=> adenosine 2'-phosphate (s_0389) + H+ (s_0794) | cytoplasm | - | - | -
r_4466: CMP transport in/out via proton symport | H+ (s_0796) + CMP (s_4163) <=> CMP (s_0526) + H+ (s_0794) | cytoplasm | - | - | -
r_4467: D-glucosamine transport via diffusion (extracellular to periplasm) | D-Glucosamine (s_4164) <=> D-Glucosamine (s_3953) | cytoplasm | - | - | -
r_4468: 2-deoxy-D-ribose transport | 2-deoxy-D-ribose (s_4165) <=> 2-deoxy-D-ribose (s_0152) | cytoplasm | - | HXT7 or HXT4 | -
r_4470: Dihydroxyacetone transport via facilitated diffusion | glycerone (s_4167) <=> glycerone (s_0771) | cytoplasm | - | - | -
r_4475: N-acetyl-L-glutamate transport | N-acetyl-L-glutamate (s_4172) <=> N-acetyl-L-glutamate (s_4173) | cytoplasm | - | - | -
r_4477: Lipoamide transport via proton symport | H+ (s_0796) + lipoamide (s_4174) <=> H+ (s_0794) + lipoamide (s_4175) | cytoplasm | - | - | -
r_4478: L-methionine S-oxide transport via diffusion (extracellular) | L-Methionine S-oxide (s_4176) <=> L-Methionine S-oxide (s_3837) | cytoplasm | - | - | -
r_4480: Cysteamine transport via proton antiport | H+ (s_0796) + cysteamine (s_4074) <=> H+ (s_0794) + cysteamine (s_4073) | cytoplasm | - | - | -
r_4587: Ca(2+) transport | H+ (s_0796) + Ca(2+) (s_4199) <=> H+ (s_0794) + Ca(2+) (s_3880) | cytoplasm | - | SMF1 | -
r_4588: chloride transport | chloride (s_4200) <=> chloride (s_3778) | cytoplasm | - | BOR1 | -
r_4589: Cu2(+) transport | H+ (s_0796) + Cu2(+) (s_4201) <=> H+ (s_0794) + Cu2(+) (s_4019) | cytoplasm | - | SMF1 | -
r_4590: Mn(2+) transport | H+ (s_0796) + Mn(2+) (s_4202) <=> H+ (s_0794) + Mn(2+) (s_3801) | cytoplasm | - | ALR1 | -
r_4591: Zn(2+) transport | H+ (s_0796) + Zn(2+) (s_4203) <=> H+ (s_0794) + Zn(2+) (s_3822) | cytoplasm | - | ZRT1 or ZRT2 | -
r_4592: Mg(2+) transport | H+ (s_0796) + Mg(2+) (s_4204) <=> H+ (s_0794) + Mg(2+) (s_4013) | cytoplasm | - | HIP1 or ALR1 | -
r_4639: ethyl hexanoate transport | ethyl hexanoate (s_4221) <=> ethyl hexanoate (s_4226) | cytoplasm | - | - | -
r_4640: ethyl octanoate transport | ethyl octanoate (s_4222) <=> ethyl octanoate (s_4227) | cytoplasm | - | - | -
r_4641: ethyl butanoate transport | ethyl butanoate (s_4223) <=> ethyl butanoate (s_4228) | cytoplasm | - | - | -
r_4642: hexyl acetate transport | hexyl acetate (s_4224) => hexyl acetate (s_4229) | cytoplasm | - | - | -
r_4643: ethyl decanoate transport | ethyl decanoate (s_4225) => ethyl decanoate (s_4230) | cytoplasm | - | - | -
r_4656: propanal transport, cytosol | propanal (s_4232) <=> propanal (s_4236) | cytoplasm | - | - | -
r_4657: 1-propyl alcohol transport, cytosol | propanol (s_4233) <=> propanol (s_4237) | cytoplasm | - | - | -
r_4665: methional transport, cytosol | methional (s_4238) <=> methional (s_4242) | cytoplasm | - | - | -
r_4666: methionol transport, cytosol | methionol (s_4239) <=> methionol (s_4243) | cytoplasm | - | - | -
r_4674: (4-hydroxyphenyl)acetaldehyde transport, cytosol | (4-hydroxyphenyl)acetaldehyde (s_4244) <=> (4-hydroxyphenyl)acetaldehyde (s_4248) | cytoplasm | - | - | -
r_4675: tyrosol transport, cytosol | tyrosol (s_4245) <=> tyrosol (s_4249) | cytoplasm | - | - | -
r_4688: tyrosyl acetate transport | tyrosyl acetate (s_4254) => tyrosyl acetate (s_4255) | cytoplasm | - | - | -
r_4691: methionyl acetate transport | methionyl acetate (s_4256) => methionyl acetate (s_4257) | cytoplasm | - | - | -
r_4694: propyl acetate transport | propyl acetate (s_4258) => propyl acetate (s_4259) | cytoplasm | - | - | -
r_4726: ethyl-(2S)-lactate transport | ethyl (2S)-lactate (s_4271) <=> ethyl (2S)-lactate (s_4270) | cytoplasm | - | - | -
r_4728: ethyl-(2R)-lactate transport | ethyl (2R)-lactate (s_4273) <=> ethyl (2R)-lactate (s_4272) | cytoplasm | - | - | -
r_4730: diethyl-succinate transport | diethyl succinate (s_4274) <=> diethyl succinate (s_4275) | cytoplasm | - | - | -
r_4732: monoethyl-succinate transport | monoethyl succinate (s_4276) <=> monoethyl succinate (s_4277) | cytoplasm | - | - | -
r_4734: ethyl-benzoate transport | ethyl benzoate (s_4278) <=> ethyl benzoate (s_4279) | cytoplasm | - | - | -
r_4736: ethyl-pyruvate transport | ethyl pyruvate (s_4280) <=> ethyl pyruvate (s_4281) | cytoplasm | - | - | -
r_4738: benzyl-acetate transport | benzyl acetate (s_4288) <=> benzyl acetate (s_4289) | cytoplasm | - | - | -
r_4740: ethyl-isobutyrate transport | ethyl isobutyrate (s_4286) <=> ethyl isobutyrate (s_4287) | cytoplasm | - | - | -
r_4742: ethyl-2-methylbutyrate transport | ethyl 2-methylbutyrate (s_4283) <=> ethyl 2-methylbutyrate (s_4284) | cytoplasm | - | - | -